One subsystem of gapfilled (petemeng/metagenomics-best-practices), a genome-scale metabolic model of an organism or community that the file does not name: 39 reactions and 27 genes.
The model file names no subsystems; reactions are grouped by the subsystem or pathway that their identifiers have in BiGG, VMH, KEGG or MetaCyc, so a group may be only a fragment of its pathway.

- (R)-3-Hydroxyoctanoyl-[acyl-carrier protein] → H2O + Trans-Oct-2-enoyl-[acyl-carrier protein] in the cytosol. 3-hydroxyacyl-[acyl-carrier-protein] dehydratase (n-C8:0) (EC 2.3.1.-, 2.3.1.85, 2.3.1.86, 4.2.1.58, 4.2.1.59, 4.2.1.61), encoded by SGB_002__k141_38121_33.
- H+ + NADH + Trans-Oct-2-enoyl-[acyl-carrier protein] → NAD+ + Octanoyl-ACP (n-C8:0ACP) in the cytosol. Enoyl-[acyl-carrier-protein] reductase (NADH) (n-C8:0) (EC 2.3.1.-), encoded by SGB_002__k141_42102_23.
- H2O + Octanoyl-ACP (n-C8:0ACP) → Acyl carrier protein + H+ + Octanoate (n-C8:0) in the cytosol. Fatty-acyl-ACP hydrolase (EC 3.1.2.21), no gene assigned.
- Acyl carrier protein + ATP + Tetradecenoate (n-C14:1) → AMP + Diphosphate + Cis-tetradec-7-enoyl-[acyl-carrier protein] (n-C14:1) in the cytosol. Acyl-[acyl-carrier-protein] synthetase  (n-C14:1) (EC 6.2.1.20), encoded by SGB_002__k141_33300_20 and SGB_002__k141_45374_19.
- Acyl carrier protein + ATP + Hexadecenoate (n-C16:1) → AMP + Cis-hexadec-9-enoyl-[acyl-carrier protein] (n-C16:1) + Diphosphate in the cytosol. Acyl-[acyl-carrier-protein] synthetase  (n-C16:1), encoded by SGB_002__k141_33300_20 and SGB_002__k141_45374_19.
- Acyl carrier protein + ATP + Dodecanoate (n-C12:0) → AMP + Dodecanoyl-ACP (n-C12:0ACP) + Diphosphate in the cytosol. Acyl-[acyl-carrier-protein] synthetase  (n-C12:0) (EC 6.2.1.), encoded by SGB_002__k141_33300_20 and SGB_002__k141_45374_19.
- Acyl carrier protein + ATP + Octanoate (n-C8:0) → AMP + Octanoyl-ACP (n-C8:0ACP) + Diphosphate in the cytosol. Acyl-[acyl-carrier-protein] synthetase  (n-C8:0) (EC 6.2.1.), encoded by SGB_002__k141_33300_20 and SGB_002__k141_45374_19.
- H+ + NADPH + Trans-Oct-2-enoyl-[acyl-carrier protein] → NADP+ + Octanoyl-ACP (n-C8:0ACP) in the cytosol. Enoyl-[acyl-carrier-protein] reductase (NADPH) (n-C8:0) (EC 2.3.1.86), encoded by SGB_002__k141_42102_23.
- 2 D-Alanine + ATP ⇌ ADP + D-Alanyl-D-alanine + H+ + Phosphate in the cytosol. D-alanine-D-alanine ligase (reversible) (EC 6.3.2.4), encoded by SGB_002__k141_13458_3 or SGB_002__k141_29181_32.
- D-Alanyl-D-alanine + ATP + UDP-N-acetylmuramoyl-L-alanyl-D-gamma-glutamyl-meso-2,6-diaminopimelate → ADP + H+ + Phosphate + UDP-N-acetylmuramoyl-L-alanyl-D-glutamyl-meso-2,6-diaminopimeloyl-D-alanyl-D-alanine in the cytosol. UDP-N-acetylmuramoyl-L-alanyl-D-glutamyl-meso-2,6-diaminopimeloyl-D-alanyl-D-alanine synthetase (EC 6.3.2.10), encoded by SGB_002__k141_29181_25.
- Undecaprenyl phosphate + UDP-N-acetylmuramoyl-L-alanyl-D-glutamyl-meso-2,6-diaminopimeloyl-D-alanyl-D-alanine → Undecaprenyl-diphospho-N-acetylmuramoyl-L-alanyl-D-glutamyl-meso-2,6-diaminopimeloyl-D-alanyl-D-alanine + UMP in the cytosol. Phospho-N-acetylmuramoyl-pentapeptide-transferase (meso-2,6-diaminopimelate) (EC 2.7.8.13), encoded by SGB_002__k141_29181_26.
- UDP-N-acetyl-D-glucosamine + Undecaprenyl-diphospho-N-acetylmuramoyl-L-alanyl-D-glutamyl-meso-2,6-diaminopimeloyl-D-alanyl-D-alanine → H+ + Undecaprenyl-diphospho-N-acetylmuramoyl-(N-acetylglucosamine)-L-ala-D-glu-meso-2,6-diaminopimeloyl-D-ala-D-ala + UDP in the cytosol. UDP-N-acetylglucosamine-N-acetylmuramyl-(pentapeptide)pyrophosphoryl-undecaprenol N-acetylglucosamine transferase (EC 2.4.1.227), encoded by SGB_002__k141_29181_29.
- Ethanolamine → Acetaldehyde + Ammonium in the cytosol. Ethanolamine ammonia-lyase (EC 4.3.1.7), no gene assigned.
- ATP [cytosol] + CoA [cytosol] + Dodecanoate (n-C12:0) [periplasm] + H+ [periplasm] → AMP [cytosol] + Dodecanoyl-CoA (n-C12:0CoA) [cytosol] + H+ [cytosol] + Diphosphate [cytosol]. Fatty-acid-CoA ligase (dodecanoate transport via vectoral Co-A coupling), encoded by SGB_002__k141_3299_11.
- Dodecanoyl-CoA (n-C12:0CoA) + H2O → CoA + Dodecanoate (n-C12:0) + H+ in the cytosol. Fatty-acid-CoA thioesterase (dodecanoate) (EC 3.1.2.2), no gene assigned.
- ATP [cytosol] + CoA [cytosol] + H+ [periplasm] + Tetradecanoate (n-C14:0) [periplasm] → AMP [cytosol] + H+ [cytosol] + Diphosphate [cytosol] + Tetradecanoyl-CoA (n-C14:0CoA) [cytosol]. Fatty-acid-CoA ligase (tetradecanoate transport via vectoral Co-A coupling), encoded by SGB_002__k141_3299_11.
- ATP [cytosol] + CoA [cytosol] + H+ [periplasm] + Tetradecenoate (n-C14:1) [periplasm] → AMP [cytosol] + H+ [cytosol] + Diphosphate [cytosol] + Tetradecenoyl-CoA (n-C14:1CoA) [cytosol]. Fatty-acid-CoA ligase (tetradecenoate transport via vectoral Co-A coupling), encoded by SGB_002__k141_3299_11.
- ATP [cytosol] + CoA [cytosol] + H+ [periplasm] + Hexadecanoate (n-C16:0) [periplasm] → AMP [cytosol] + H+ [cytosol] + Palmitoyl-CoA (n-C16:0CoA) [cytosol] + Diphosphate [cytosol]. Fatty-acid-CoA ligase (hexadecanoate transport via vectoral Co-A coupling), encoded by SGB_002__k141_3299_11.
- H2O + Palmitoyl-CoA (n-C16:0CoA) → CoA + H+ + Hexadecanoate (n-C16:0) in the cytosol. Fatty-acid-CoA thioesterase (hexadecanoate) (EC 3.1.2.2, 3.1.2.22), no gene assigned.
- ATP [cytosol] + CoA [cytosol] + H+ [periplasm] + Hexadecenoate (n-C16:1) [periplasm] → AMP [cytosol] + H+ [cytosol] + Hexadecenoyl-CoA (n-C16:1CoA) [cytosol] + Diphosphate [cytosol]. Fatty-acid-CoA ligase (hexadecenoate transport via vectoral Co-A coupling), encoded by SGB_002__k141_3299_11.
- ATP [cytosol] + CoA [cytosol] + H+ [periplasm] + Octadecanoate (n-C18:0) [periplasm] → AMP [cytosol] + H+ [cytosol] + Diphosphate [cytosol] + Stearoyl-CoA (n-C18:0CoA) [cytosol]. Fatty-acid-CoA ligase (octadecanoate transport via vectoral Co-A coupling), encoded by SGB_002__k141_3299_11.
- H2O + Stearoyl-CoA (n-C18:0CoA) → CoA + H+ + Octadecanoate (n-C18:0) in the cytosol. Fatty-acid-CoA thioesterase (octadecanoate) (EC 3.1.2.2), no gene assigned.
- ATP [cytosol] + CoA [cytosol] + H+ [periplasm] + Octadecenoate (n-C18:1) [periplasm] → AMP [cytosol] + H+ [cytosol] + Octadecenoyl-CoA (n-C18:1CoA) [cytosol] + Diphosphate [cytosol]. Fatty-acid-CoA ligase (octadecenoate transport via vectoral Co-A coupling), encoded by SGB_002__k141_3299_11.
- ATP [cytosol] + CoA [cytosol] + H+ [periplasm] + Octanoate (n-C8:0) [periplasm] → AMP [cytosol] + H+ [cytosol] + Octanoyl-CoA (n-C8:0CoA) [cytosol] + Diphosphate [cytosol]. Fatty-acid-CoA ligase (octanoate transport via vectoral Co-A coupling), encoded by SGB_002__k141_3299_11.
- Acetyl-CoA + D-Glucosamine 1-phosphate → N-Acetyl-D-glucosamine 1-phosphate + CoA + H+ in the cytosol. Glucosamine-1-phosphate N-acetyltransferase (EC 2.3.1.157, 2.3.1.4), encoded by SGB_002__k141_33473_20 or SGB_002__k141_56149_11.
- N-Acetyl-D-glucosamine 1-phosphate + H+ + UTP → Diphosphate + UDP-N-acetyl-D-glucosamine in the cytosol. UDP-N-acetylglucosamine diphosphorylase (EC 2.7.7.23), encoded by SGB_002__k141_33473_20 or SGB_002__k141_56149_11.
- Phosphoenolpyruvate + UDP-N-acetyl-D-glucosamine → Phosphate + UDP-N-acetyl-3-O-(1-carboxyvinyl)-D-glucosamine in the cytosol. UDP-N-acetylglucosamine 1-carboxyvinyltransferase (EC 2.5.1.7), encoded by SGB_002__k141_32645_30.
- H+ + NADPH + UDP-N-acetyl-3-O-(1-carboxyvinyl)-D-glucosamine → NADP+ + UDP-N-acetylmuramate in the cytosol. UDP-N-acetylenolpyruvoylglucosamine reductase (EC 1.3.1.98), encoded by SGB_002__k141_21507_35 or SGB_002__k141_29181_31.
- L-Alanine + ATP + UDP-N-acetylmuramate → ADP + H+ + Phosphate + UDP-N-acetylmuramoyl-L-alanine in the cytosol. UDP-N-acetylmuramoyl-L-alanine synthetase (EC 6.3.2.8), encoded by SGB_002__k141_29181_30 or SGB_002__k141_42102_11.
- ATP + D-Glutamate + UDP-N-acetylmuramoyl-L-alanine → ADP + H+ + Phosphate + UDP-N-acetylmuramoyl-L-alanyl-D-glutamate in the cytosol. UDP-N-acetylmuramoyl-L-alanyl-D-glutamate synthetase (EC 6.3.2.9), encoded by SGB_002__k141_29181_27.
- Meso-2,6-Diaminoheptanedioate + ATP + UDP-N-acetylmuramoyl-L-alanyl-D-glutamate → ADP + H+ + Phosphate + UDP-N-acetylmuramoyl-L-alanyl-D-gamma-glutamyl-meso-2,6-diaminopimelate in the cytosol. UDP-N-acetylmuramoyl-L-alanyl-D-glutamyl-meso-2,6-diaminopimelate synthetase (EC 6.3.2.13), encoded by SGB_002__k141_29181_24.
- D-Glucose 1-phosphate + H+ + UTP → Diphosphate + UDPglucose in the cytosol. UTP-glucose-1-phosphate uridylyltransferase (irreversible) (EC 2.7.7.64, 2.7.7.9), encoded by SGB_002__k141_50134_142.
- D-Fructose 6-phosphate + L-Glutamine → D-Glucosamine 6-phosphate + L-Glutamate in the cytosol. Glutamine-fructose-6-phosphate transaminase (EC 2.6.1.16), encoded by SGB_002__k141_33473_21.
- D-Glucosamine 1-phosphate ⇌ D-Glucosamine 6-phosphate in the cytosol. Phosphoglucosamine mutase (EC 5.4.2.10), encoded by SGB_002__k141_29874_32 or SGB_002__k141_48689_11.
- D-Glutamate ⇌ L-Glutamate in the cytosol. Glutamate racemase (EC 5.1.1.3), encoded by SGB_002__k141_23338_52.
- H2O + Undecaprenyl diphosphate → H+ + Phosphate + Undecaprenyl phosphate in the cytosol. Undecaprenyl-diphosphatase, encoded by SGB_002__k141_20443_77.
- GDP-D-mannose + H2O → GMP + 2 H+ + D-Mannose 1-phosphate in the cytosol. GDP-mannose phyrophosphatase (EC 3.6.1.-, 3.6.1.21), no gene assigned.
- GDP + H+ + D-Mannose 1-phosphate → GDP-D-mannose + Phosphate in the cytosol. Mannose-1-phosphate guanylyltransferase (GDP) (EC 2.7.7.22), encoded by SGB_002__k141_33473_2 or SGB_002__k141_56029_23.
Boundary reactions, extracellular space, leaves the system: Undecaprenyl phosphate.

Genes: SGB_002__k141_38121_33, SGB_002__k141_33300_20, SGB_002__k141_45374_19, SGB_002__k141_13458_3, SGB_002__k141_29181_32, SGB_002__k141_42102_23, SGB_002__k141_3299_11, SGB_002__k141_33473_20, SGB_002__k141_56149_11, SGB_002__k141_50134_142, SGB_002__k141_33473_21, SGB_002__k141_23338_52, SGB_002__k141_33473_2, SGB_002__k141_56029_23, SGB_002__k141_29181_26, SGB_002__k141_29874_32, SGB_002__k141_48689_11, SGB_002__k141_29181_24, SGB_002__k141_32645_30, SGB_002__k141_29181_29, SGB_002__k141_29181_27, SGB_002__k141_29181_30, SGB_002__k141_42102_11, SGB_002__k141_21507_35, SGB_002__k141_29181_31, SGB_002__k141_20443_77, SGB_002__k141_29181_25

Subsystem: Cell Envelope Biosynthesis